One subsystem of AGORA2 Streptococcus pneumoniae MNZ37, a genome-scale metabolic model of Streptococcus pneumoniae MNZ37, version 2.01: 3 reactions and 1 gene.

1. Myo-Inositol 1-Phosphatase, EC 3.1.3.25
   H2O + 1D-myo-inositol 1-phosphate(2-) => myo-inositol + phosphate  (cytosol)
   Genes: SP5UMMC_RS0101295

2. Myo-Inositol 3-Phosphatase, EC 3.1.3.25
   H2O + 1D-myo-inositol 3-phosphate(2-) => myo-inositol + phosphate  (cytosol)
   Genes: SP5UMMC_RS0101295

3. Myo-Inositol 4-Phosphatase, EC 3.1.3.25
   H2O + 1D-myo-inositol 4-phosphate(2-) => myo-inositol + phosphate  (cytosol)
   Genes: SP5UMMC_RS0101295

Subsystem: Inositol phosphate metabolism